UTP and CTP dephosphorylation I in an organism or community that the file does not name
Subsystem of 1_base (AuReMe/MeneVal), a genome-scale metabolic model of an organism or community that the file does not name. It holds 5 reactions and 10 genes.

reaction | equation | compartment | EC | gene rule | PMID
CTPSYN-RXN: CTP synthase | ATP + L-glutamine + UTP + H2O → 2 H+ + ADP + phosphate + CTP + L-glutamate | cytosol | - | c3345 | -
RXN-12195: CTP diphosphohydrolase | H2O + CTP → H+ + phosphate + CDP | cytosol | - | c3540 | -
RXN-12196: UTP diphosphohydrolase | H2O + UTP → H+ + phosphate + UDP | cytosol | - | c3540 | -
RXN-14025: Uridine 5'-monophosphate phosphohydrolase | UMP + H2O → uridine + phosphate | cytosol | - | (c2832) or (c5454) or (c3311) or (c0600) or (c4896 and c4898 and c4895) or (c0750) or (c4898) or (c4895) | -
RXN-14026: Cytidine-5'-monophosphate phosphohydrolase | CMP + H2O → cytidine + phosphate | cytosol | - | (c4898) or (c4895) or (c0600) or (c2832) or (c5454) or (c3311) or (c4896 and c4898 and c4895) or (c0750) | -

Genes: c3345, c3540, c2832, c5454, c3311, c0600, c4896, c4898, c4895, c0750